One subsystem of AGORA2 Escherichia coli 96 0109, a genome-scale metabolic model of Escherichia coli 96 0109, version 2.01: 12 reactions and 21 genes.

1. D-Glutamate hydro-lyase (cyclizing)
   D-Glutamate ⇌ 5-Oxo-D-proline + H2O  (cytosol)
   Genes: BE05_RS18925

2. glutamate racemase, EC 5.1.1.3
   D-Glutamate ⇌ L-glutamate  (cytosol)
   Genes: 1005414.3.4907.peg

3. 4-aminobutyrate transaminase, EC 2.6.1.19
   4-Aminobutanoate + 2-Oxoglutarate ⇌ L-glutamate + Succinic semialdehyde  (cytosol)
   Genes: BE05_RS19195 or BE05_RS11135

4. L-Alanine Transaminase, EC 2.6.1.2
   2-Oxoglutarate + L-alanine ⇌ L-glutamate + Pyruvate  (cytosol)
   Genes: 1005414.3.3074.peg

5. ATP:L-glutamate 1-phosphotransferase
   ATP + L-glutamate + H+ ⇌ ADP + L-Glutamyl 1-phosphate  (cytosol)
   Genes: WP_001301560.1 or BE05_RS20695

6. Glutamine Synthetase, EC 6.3.1.2
   ATP + L-glutamate + Ammonium → ADP + L-glutamine + H+ + phosphate  (cytosol)
   Genes: 1005414.3.4793_18.peg

7. glutaminase, EC 1.4.1.13, 1.4.7.1, 3.5.1.2, 3.5.1.38, 4.3.3.6, 6.3.4.2, 6.3.5.2, 6.3.5.4, 6.3.5.5
   L-glutamine + H2O → L-glutamate + Ammonium  (cytosol)
   Genes: 1005414.3.2178.peg or 1005414.3.687.peg

8. Glutamate Decarboxylase, EC 4.1.1.15
   L-glutamate + H+ → 4-Aminobutanoate + CO2  (cytosol)
   Genes: (BE05_RS12085 or WP_001592351.1 or BE05_RS12080) or (WP_001295380.1 or WP_000978640.1)

9. L-Glutamate:NADP+ oxidoreductase (transaminating), EC 1.4.1.13
   2 L-glutamate + NADP+ ⇌ 2-Oxoglutarate + L-glutamine + H+ + NADPH  (cytosol)
   Genes: (BE05_RS22235 or BE05_RS18985) and BE05_RS22230

10. glutamate synthase (NADH2), EC 1.4.1.13
   2-Oxoglutarate + L-glutamine + H+ + NADH → 2 L-glutamate + NAD+  (cytosol)
   Genes: 1005414.3.4066_1.peg or 1005414.3.4067_2.peg

11. 1-pyrroline-5-carboxylate dehydrogenase, EC 1.5.1.12
   1-Pyrroline-5-carboxylate + 2 H2O + NAD+ → L-glutamate + H+ + NADH  (cytosol)
   Genes: BE05_RS07515

12. 1-pyrroline-5-carboxylate dehydrogenase, EC 1.5.1.12
   L-Glutamate 5-semialdehyde + H2O + NAD+ → L-glutamate + 2 H+ + NADH  (cytosol)
   Genes: BE05_RS07515

Genes: BE05_RS19195, BE05_RS11135, 1005414.3.3074.peg, WP_001301560.1, BE05_RS20695, 1005414.3.4793_18.peg, BE05_RS12085, WP_001592351.1, BE05_RS12080, WP_001295380.1, WP_000978640.1, BE05_RS18925, 1005414.3.2178.peg, 1005414.3.687.peg, BE05_RS22235, BE05_RS18985, BE05_RS22230, 1005414.3.4907.peg, 1005414.3.4066_1.peg, 1005414.3.4067_2.peg, BE05_RS07515

Subsystem: Glutamate metabolism